Pathway: Glycerophospholipid metabolism - Listeria ivanovii subsp. londoniensis WSLC 30151
KEGG pathway lio00564
Organism: Listeria ivanovii subsp. londoniensis WSLC 30151 (Prokaryotes > Bacteria > Bacilli > Listeria)
The steps and any description are KEGG's general ones. This genome's genes are matched to them by orthology.
Class: Metabolism > Lipid metabolism

## Reactions
Phosphatidate => CDP-diacylglycerol. CTP + Phosphatidate <=> Diphosphate + CDP-diacylglycerol (R01799, EC 2.7.7.41). Catalysed by phosphatidate cytidylyltransferase: JL53_07360.
1,2-Diacyl-sn-glycerol => Phosphatidate. ATP + 1,2-Diacyl-sn-glycerol <=> ADP + Phosphatidate (R02240, EC 2.7.1.107). Catalysed by diacylglycerol kinase (ATP): JL53_09780.
Phosphatidylcholine => Choline phosphate + 1,2-Diacyl-sn-glycerol. Phosphatidylcholine + H2O <=> 1,2-Diacyl-sn-glycerol + Choline phosphate (R01312, EC 3.1.4.3). Catalysed by phospholipase C: JL53_06945, JL53_01420.
sn-Glycero-3-phosphocholine => sn-Glycerol 3-phosphate + Choline. sn-Glycero-3-phosphocholine + H2O <=> Choline + sn-Glycerol 3-phosphate (R01030, EC 3.1.4.46). Catalysed by glycerophosphoryl diester phosphodiesterase: JL53_07240, JL53_03400.
sn-Glycerol 3-phosphate <=> Glycerone phosphate. sn-Glycerol 3-phosphate + NAD+ <=> Glycerone phosphate + NADH + H+ (R00842, EC 1.1.1.94). Catalysed by glycerol-3-phosphate dehydrogenase (NAD(P)+): gpsA (JL53_10765).
1-Acyl-sn-glycerol 3-phosphate => Phosphatidate. Phosphatidate + CoA <=> 1-Acyl-sn-glycerol 3-phosphate + Acyl-CoA (R02241, EC 2.3.1.51). Catalysed by 1-acyl-sn-glycerol-3-phosphate acyltransferase: JL53_09100.
sn-Glycerol 1-phosphate => Heptaprenylglyceryl phosphate. sn-Glycerol 1-phosphate + all-trans-Heptaprenyl diphosphate <=> Heptaprenylglyceryl phosphate + Diphosphate (R12699, EC 2.5.1.-). Catalysed by heptaprenylglyceryl phosphate synthase: JL53_09815.
Heptaprenylglycerol => Diacetylheptaprenylglycerol. Heptaprenylglycerol + 2 Acetyl-CoA <=> Diacetylheptaprenylglycerol + 2 CoA (R12701, EC 2.3.1.-). Catalysed by heptaprenylglycerol acetyltransferase: JL53_13300.
sn-Glycerol 3-phosphate <=> Glycerone phosphate. sn-Glycerol 3-phosphate + NADP+ <=> Glycerone phosphate + NADPH + H+ (R00844, EC 1.1.1.94). Catalysed by glycerol-3-phosphate dehydrogenase (NAD(P)+): gpsA.
sn-Glycerol 3-phosphate <=> Glycerone phosphate. sn-Glycerol 3-phosphate + FAD <=> Glycerone phosphate + FADH2 (R00848, EC 1.1.5.3). Catalysed by glycerol-3-phosphate dehydrogenase: JL53_07245.
sn-Glycerol 3-phosphate => CDP-glycerol. CTP + sn-Glycerol 3-phosphate <=> Diphosphate + CDP-glycerol (R00856, EC 2.7.7.39). Catalysed by glycerol-3-phosphate cytidylyltransferase: JL53_06195.
sn-Glycerol 3-phosphate => 1-Acyl-sn-glycerol 3-phosphate. Acyl phosphate + sn-Glycerol 3-phosphate <=> 1-Acyl-sn-glycerol 3-phosphate + Orthophosphate (R12241, EC 2.3.1.275). Catalysed by acyl phosphate:glycerol-3-phosphate acyltransferase: JL53_07205.
Phosphatidylethanolamine => Ethanolamine phosphate + 1,2-Diacyl-sn-glycerol. Phosphatidylethanolamine + H2O <=> 1,2-Diacyl-sn-glycerol + Ethanolamine phosphate (R02052, EC 3.1.4.3). Catalysed by phospholipase C: JL53_06945, JL53_01420.
Ethanolamine <=> Acetaldehyde. Ethanolamine <=> Acetaldehyde + Ammonia (R00749, EC 4.3.1.7). Catalysed by ethanolamine ammonia-lyase large subunit: JL53_06525; ethanolamine ammonia-lyase small subunit: JL53_06530; ethanolamine utilization protein EutA: JL53_06520.
sn-Glycero-3-phosphoethanolamine => Ethanolamine + sn-Glycerol 3-phosphate. sn-Glycero-3-phosphoethanolamine + H2O <=> Ethanolamine + sn-Glycerol 3-phosphate (R01470, EC 3.1.4.46). Catalysed by glycerophosphoryl diester phosphodiesterase: JL53_07240, JL53_03400.
CDP-diacylglycerol => Phosphatidylglycerophosphate. CDP-diacylglycerol + sn-Glycerol 3-phosphate <=> CMP + Phosphatidylglycerophosphate (R01801, EC 2.7.8.5). Catalysed by CDP-diacylglycerol---glycerol-3-phosphate 3-phosphatidyltransferase: JL53_07760.
Phosphatidylglycerol => 1,2-Diacyl-sn-glycerol + 1,2-Diacyl-sn-glycerol. Phosphatidylglycerol + H2O <=> 1,2-Diacyl-sn-glycerol + sn-Glycerol 3-phosphate (R02027, EC 3.1.4.3). Catalysed by phospholipase C: JL53_06945, JL53_01420.
Phosphatidylglycerol => Cardiolipin. 2 Phosphatidylglycerol <=> Cardiolipin + Glycerol (R07390, EC 2.7.8.-). Catalysed by cardiolipin synthase A/B: JL53_00225, JL53_13415.
